One subsystem of AGORA2 Staphylococcus aureus M0978, a genome-scale metabolic model of Staphylococcus aureus M0978, version 2.01: 3 reactions and 4 genes.

1. prephenate dehydrogenase, EC 1.3.1.12
   NAD+ + Prephenate => 3-(4-hydroxyphenyl)pyruvate + CO2 + NADH  (cytosol)
   Genes: 1169257.3.923_15.peg

2. Tyrosine Transaminase, EC 2.6.1.1, 2.6.1.5, 2.6.1.57, 2.6.1.9
   2-Oxoglutarate + L-tyrosine <=> 3-(4-hydroxyphenyl)pyruvate + L-glutamate  (cytosol)
   Genes: 1169257.3.1553_21.peg or 1169257.3.250_17.peg

3. PrephenateNADP+ oxidoreductase(decarboxylating), EC 1.3.1.13
   NADP+ + Prephenate => 3-(4-hydroxyphenyl)pyruvate + CO2 + NADPH  (cytosol)
   Genes: WUO_RS08680

Subsystem: Tyrosine metabolism